SRR22360821_bin.11 (ParkinsonLab/Chicken_microbiome): L-valine degradation I
Organism: an organism or community that the file does not name
3 reactions and 1 gene.

reaction | equation | compartment | EC | gene rule | PMID
L-Leucine:2-oxoglutarate aminotransferase | 2-Oxoglutarate + L-Leucine ⇌ L-Glutamate + 4MOP | cytosol | 2.6.1.42 | k141_103047_2240_3226 | -
L-Valine:2-oxoglutarate aminotransferase | 2-Oxoglutarate + L-Valine ⇌ L-Glutamate + 3-Methyl-2-oxobutanoate | cytosol | 2.6.1.42 | k141_103047_2240_3226 | -
L-Isoleucine:2-oxoglutarate aminotransferase | 2-Oxoglutarate + L-Isoleucine ⇌ L-Glutamate + 3MOP | cytosol | 2.6.1.42 | k141_103047_2240_3226 | -